One subsystem of SRR9220700.asm1 (Gibbons-Lab/2021_microbiome_course_data), a genome-scale metabolic model of an organism or community that the file does not name: 7 reactions and 3 genes.
The model file names no subsystems; reactions are grouped by the subsystem or pathway that their identifiers have in BiGG, VMH, KEGG or MetaCyc, so a group may be only a fragment of its pathway.

reaction | equation | compartment | EC | gene rule | PMID
L-aminoadipate-semialdehyde dehydrogenase (NADH) | L 2 Aminoadipate 6 semialdehyde + H2O + NAD+ → L 2 Aminoadipate + 2 H+ + NADH | cytosol | 1.2.1.31 | - | -
2 aminoadipate transaminase | 2 Oxoadipate + L-Glutamate ⇌ L 2 Aminoadipate + 2-Oxoglutarate | cytosol | 2.6.1.39 | k141_71_6 | -
5-aminopentanoate:2-oxoglutarate aminotransferase | 5-Aminopentanoate + 2-Oxoglutarate ⇌ L-Glutamate + 5-Oxopentanoate | cytosol | 2.6.1.48 | - | -
Glutarate-semialdehyde:NAD+ oxidoreductase | H2O + NAD+ + 5-Oxopentanoate ⇌ Glutarate + 2 H+ + NADH | cytosol | 1.2.1.20 | k141_80_4 | -
Glutaryl-CoA synthetase | ATP + CoA + Glutarate → ADP + Glutaryl-CoA mitochondria + Phosphate | cytosol | 6.2.1.6 | - | -
Glutaryl CoAdihydrolipoamide S succinyltransferase | S-Glutaryldihydrolipoamide + CoA ⇌ Dihydrolipoamide + Glutaryl-CoA mitochondria | cytosol | 2.3.1.61 | k141_71_43 | -
2 Oxoadipatelipoamde 2 oxidoreductase decarboxylating and acceptor succinylating | 2 Oxoadipate + H+ + Lipoamide → S-Glutaryldihydrolipoamide + CO2 | cytosol | 1.2.4.2 | k141_71_43 | -

Genes: k141_71_6, k141_71_43, k141_80_4

Subsystem: Lysine metabolism